Pathway: Exopolysaccharide biosynthesis - Neorhizobium sp. NCHU2750
KEGG pathway nen00543
Organism: Neorhizobium sp. NCHU2750 (Prokaryotes > Bacteria > Alphaproteobacteria > Neorhizobium)
Derived from the reference map by orthology, which does not show that the pathway is active here.
Class: Metabolism > Glycan biosynthesis and metabolism

## Genes
wcaI (NCHU2750_11790): colanic acid biosynthesis glycosyltransferase WcaI [K03208]
wcaF (NCHU2750_11830): colanic acid biosynthesis acetyltransferase [K03818; EC 2.3.1.-]
cysE (NCHU2750_20300): serine acetyltransferase [K00640; EC 2.3.1.30]
NCHU2750_05730: exopolysaccharide biosynthesis protein [K16566]
exoY (NCHU2750_31010): succinoglycan exopolysaccharide synthesis protein [K16566]
exoA (NCHU2750_30910): succinoglycan biosynthesis protein [K16557; EC 2.4.-.-]
exoL (NCHU2750_30920): succinoglycan biosynthesis protein [K16558; EC 2.-.-.-]
exoM (NCHU2750_30900): succinoglycan biosynthesis protein [K16556; EC 2.4.-.-]
exoO (NCHU2750_30890): succinoglycan biosynthesis glycosyltransferase [K16555; EC 2.4.-.-]
exoU (NCHU2750_30990): succinoglycan biosynthesis protein [K16564; EC 2.4.-.-]
exoW (NCHU2750_30980): succinoglycan biosynthesis protein [K16562; EC 2.4.-.-]
